One subsystem of 1391_or_mb1_mdr_rdr_dp_mb2_lib_bz_fix (JorgeAEP/JorgeEspejel_MasterThesis), a genome-scale metabolic model of an organism or community that the file does not name: 3 reactions.
The model file names no subsystems; reactions are grouped by the subsystem or pathway that their identifiers have in BiGG, VMH, KEGG or MetaCyc, so a group may be only a fragment of its pathway.

reaction | equation | compartment | EC | gene rule | PMID
Acetamide transport, extracellular | Acetamide [extracellular space] => Acetamide [cytosol] | several | - | - | -
Release of biotin across the basolatral membrane | Biotin [cytosol] <=> Biotin [extracellular space] | several | - | - | -
DH23t | 2,3-Dihydroxybenzoate [cytosol] + H+ [cytosol] => 2,3-dihydroxybenzoate [extracellular space] | several | - | - | -

Subsystem: Transport of unknown mechanism